D-Amino acid metabolism - Staphylococcus aureus subsp. aureus MSSA476 (MSSA)
KEGG pathway sas00470
Organism: Staphylococcus aureus subsp. aureus MSSA476 (MSSA) (Prokaryotes > Bacteria > Bacilli > Staphylococcus)
Projected from a reference pathway through KEGG orthologs, so not all of it need apply to this organism.
Class: Metabolism > Metabolism of other amino acids

[Staphylopine biosynthesis, L-histidine => staphylopine (module M00949, complete in this genome)]
(1) L-Histidine <=> D-Histidine (R12313, EC 5.1.1.24). Catalysed by histidine racemase: SAS2361.
(2) D-Histidine => (2S)-2-Amino-4-{[(1R)-1-carboxy-2-(1H-imidazol-4-yl)ethyl]amino}butanoate. S-Adenosyl-L-methionine + D-Histidine <=> (2S)-2-Amino-4-{[(1R)-1-carboxy-2-(1H-imidazol-4-yl)ethyl]amino}butanoate + 5'-Methylthioadenosine (R12341, EC 2.5.1.152). Catalysed by histidine 2-aminobutanoyltransferase: SAS2360.
(3) (2S)-2-Amino-4-{[(1R)-1-carboxy-2-(1H-imidazol-4-yl)ethyl]amino}butanoate => Staphylopine. Staphylopine + NADP+ + H2O <=> (2S)-2-Amino-4-{[(1R)-1-carboxy-2-(1H-imidazol-4-yl)ethyl]amino}butanoate + Pyruvate + NADPH + H+ (R12237, EC 1.5.1.52). Catalysed by staphylopine/pseudopaline/yersinopine dehydrogenase: SAS2359.

[Further reactions]
  D-Ornithine <=> 5-Amino-2-oxopentanoic acid. D-Ornithine + 2-Oxo acid <=> 5-Amino-2-oxopentanoic acid + D-Amino acid (R02459, EC 2.6.1.21). Catalysed by D-alanine transaminase: SAS1676.
  D-Arginine <=> 5-Guanidino-2-oxopentanoate. D-Arginine + 2-Oxo acid <=> 5-Guanidino-2-oxopentanoate + D-Amino acid (R02924, EC 2.6.1.21). Catalysed by D-alanine transaminase: SAS1676.
  L-Alanine <=> D-Alanine (R00401, EC 5.1.1.1). Catalysed by alanine racemase: SAS1340, SAS1975.
  D-Alanine <=> Pyruvate. D-Alanine + 2-Oxoglutarate <=> Pyruvate + D-Glutamate (R01148, EC 2.6.1.21). Catalysed by D-alanine transaminase: SAS1676.
  D-Alanine => D-Alanyl-D-alanine. ATP + 2 D-Alanine <=> ADP + Orthophosphate + D-Alanyl-D-alanine (R01150, EC 6.3.2.4). Catalysed by D-alanine-D-alanine ligase: SAS1987.
  D-Alanine <=> Pyruvate. D-Amino acid + Pyruvate <=> 2-Oxo acid + D-Alanine (R01344, EC 2.6.1.21). Catalysed by D-alanine transaminase: SAS1676.
  D-Alanine => O-D-Alanyl-poly(ribitol phosphate). ATP + D-Alanine + Poly(ribitol phosphate) <=> AMP + Diphosphate + O-D-Alanyl-poly(ribitol phosphate) (R02718, EC 6.1.1.13). Catalysed by D-alanine--poly(phosphoribitol) ligase subunit 1: SAS0802; D-alanine--poly(phosphoribitol) ligase subunit 2: SAS0804.
  D-Glutamine => D-Glutamate. D-Glutamine + H2O <=> D-Glutamate + Ammonia (R01579, EC 3.5.1.2). Catalysed by phosphoribosylformylglycinamidine synthase subunit PurQ / glutaminase: SAS1004.
  D-Glutamate => UDP-N-acetylmuramoyl-L-alanyl-D-glutamate. ATP + UDP-N-acetylmuramoyl-L-alanine + D-Glutamate <=> ADP + Orthophosphate + UDP-N-acetylmuramoyl-L-alanyl-D-glutamate (R02783, EC 6.3.2.9). Catalysed by UDP-N-acetylmuramoylalanine--D-glutamate ligase: SAS1117.
  L-Glutamate <=> D-Glutamate (R00260, EC 5.1.1.3). Catalysed by glutamate racemase: SAS1084.
  L-Ornithine <=> D-Ornithine (R00672, EC 5.1.1.12). Catalysed by ornithine racemase: SAS2079.
  D-Phenylalanine <=> Phenylpyruvate. D-Phenylalanine + 2-Oxoglutarate <=> Phenylpyruvate + D-Glutamate (R01582, EC 2.6.1.21). Catalysed by D-alanine transaminase: SAS1676.
  meso-2,6-Diaminoheptanedioate => L-Lysine. meso-2,6-Diaminoheptanedioate <=> L-Lysine + CO2 (R00451, EC 4.1.1.20). Catalysed by diaminopimelate decarboxylase: SAS1341.
  D-Lysine => 6-Amino-2-oxohexanoate. D-Lysine + 2-Oxo acid <=> 6-Amino-2-oxohexanoate + D-Amino acid (R02851, EC 2.6.1.21). Catalysed by D-alanine transaminase: SAS1676.
  Pseudopaline + NADP+ + H2O <=> N-[(3S)-3-Amino-3-carboxypropyl]-L-histidine + 2-Oxoglutarate + NADPH + H+ (R13703). Catalysed by staphylopine/pseudopaline/yersinopine dehydrogenase: SAS2359.

[Modules complete in this genome]
  Staphylopine biosynthesis, L-histidine => staphylopine (M00949)
